One subsystem of Model Exported from COBRA Toolbox (lzh0321/dMORP-different-pH), a genome-scale metabolic model of an organism or community that the file does not name: 1529 reactions and 554 genes (part 5 of 11).

- Acetoacetyl-CoA [cytoplasm] + H+ [cytoplasm] + NADPH [cytoplasm] + 0.729549 prot-A0A8B4BV79 [unknownCompartment3] => (S)-3-Hydroxybutanoyl-CoA [cytoplasm] + NADP [cytoplasm]. 3-HYDROXYBUTYRYL-COA-DEHYDROGENASE-RXN, encoded by SAMN02745208_01977.
- Acetoacetyl-CoA [cytoplasm] + H+ [cytoplasm] + NADPH [cytoplasm] + 0.142493 prot-A0A8B4BW45 [unknownCompartment3] => 3-Hydroxybutanoyl-CoA [cytoplasm] + NADP [cytoplasm]. (S)-3-Hydroxybutanoyl-CoA:NADP+ oxidoreductase (reversible), encoded by SAMN02745208_02428.
- 3-Hydroxybutanoyl-CoA [cytoplasm] + NADP [cytoplasm] + 0.320645 prot-A0A8B4BW45 [unknownCompartment3] => Acetoacetyl-CoA [cytoplasm] + H+ [cytoplasm] + NADPH [cytoplasm]. (S)-3-Hydroxybutanoyl-CoA:NADP+ oxidoreductase, encoded by SAMN02745208_02428.
- Acetyl-CoA [cytoplasm] + H2O [cytoplasm] + tetrahydrodipicolinate [cytoplasm] + 0.0225487 prot-A0A8B4BRE0 [unknownCompartment3] => CoA [cytoplasm] + L-2-Acetamido-6-oxopimelate [cytoplasm]. Acetyl-CoA:L-2,3,4,5-tetrahydrodipicolinate N2-acetyltransferase, encoded by SAMN02745208_00434.
- CoA [cytoplasm] + L-2-Acetamido-6-oxopimelate [cytoplasm] + 0.0172202 prot-A0A8B4BRE0 [unknownCompartment3] => Acetyl-CoA [cytoplasm] + H2O [cytoplasm] + tetrahydrodipicolinate [cytoplasm]. Acetyl-CoA:L-2,3,4,5-tetrahydrodipicolinate N2-acetyltransferase (reversible), encoded by SAMN02745208_00434.
- Acetyl-CoA [cytoplasm] + Maltose [cytoplasm] + 3.76819 prot-A0A8B4BV00 [unknownCompartment3] => Acetyl-maltose [cytoplasm] + CoA [cytoplasm]. maltose O-acetyltransferase, encoded by SAMN02745208_01954.
- Acetyl-CoA [cytoplasm] + L-Homoserine [cytoplasm] + 0.0802983 prot-A0A8B4BVW6 [unknownCompartment3] => CoA [cytoplasm] + O-Acetyl-L-homoserine [cytoplasm]. homoserine O-acetyltransferase, encoded by SAMN02745208_01499.
- CoA [cytoplasm] + O-Acetyl-L-homoserine [cytoplasm] + 0.316013 prot-A0A8B4BVW6 [unknownCompartment3] => Acetyl-CoA [cytoplasm] + L-Homoserine [cytoplasm]. homoserine O-acetyltransferase (reversible), encoded by SAMN02745208_01499.
- Acetyl-CoA [cytoplasm] + Carboxybiotin-carboxyl-carrier-protein [cytoplasm] + H+ [cytoplasm] + 0.238924 prot-A0A8B4BQA5 [unknownCompartment3] + 0.213325 prot-A0A8B4BT01 [unknownCompartment3] => Biotin-carboxyl-carrier-protein [cytoplasm] + Malonyl-CoA [cytoplasm]. carboxybiotin-carboxyl-carrier-protein:acetyl-CoA carboxytransferase, encoded by SAMN02745208_00149 and SAMN02745208_00150.
- ATP [cytoplasm] + Biotin-carboxyl-carrier-protein [cytoplasm] + H2CO3 [cytoplasm] + 11.1714 prot-A0A8B4BWZ9 [unknownCompartment3] => ADP [cytoplasm] + Carboxybiotin-carboxyl-carrier-protein [cytoplasm] + H+ [cytoplasm] + Phosphate [cytoplasm]. biotin carboxylase, encoded by SAMN02745208_01529.
- 3-Methylcrotonyl-CoA [cytoplasm] + Acetyl-CoA [cytoplasm] + 8.09722 prot-A0A8B4BX50 [unknownCompartment3] => 5-Methyl-3-oxo-4-hexenoyl-CoA [cytoplasm] + CoA [cytoplasm]. 3-methylcrotonyl-CoA:acetyl-CoA C-acyltransferase (reversible), encoded by SAMN02745208_01581.
- 5-Methyl-3-oxo-4-hexenoyl-CoA [cytoplasm] + H+ [cytoplasm] + NADH [cytoplasm] + 0.0173377 prot-A0A8B4BW45 [unknownCompartment3] => 3-Hydroxy-5-methylhex-4-enoyl-CoA [cytoplasm] + NAD [cytoplasm]. 3-hydroxy-5-methylhex-4-enoyl-CoA:NAD+ oxidoreductase (reversible), encoded by SAMN02745208_02428.
- 3-Hydroxy-5-methylhex-4-enoyl-CoA [cytoplasm] + NAD [cytoplasm] + 0.000194335 prot-A0A8B4BW45 [unknownCompartment3] => 5-Methyl-3-oxo-4-hexenoyl-CoA [cytoplasm] + H+ [cytoplasm] + NADH [cytoplasm]. 3-hydroxy-5-methylhex-4-enoyl-CoA:NAD+ oxidoreductase, encoded by SAMN02745208_02428.
- 5-Methyl-3-oxo-4-hexenoyl-CoA [cytoplasm] + H+ [cytoplasm] + NADH [cytoplasm] + 0.0475272 prot-A0A8B4BV79 [unknownCompartment3] => 3-Hydroxy-5-methylhex-4-enoyl-CoA [cytoplasm] + NAD [cytoplasm]. 3-hydroxy-5-methylhex-4-enoyl-CoA:NAD+ oxidoreductase (reversible), encoded by SAMN02745208_01977.
- 3-Hydroxy-5-methylhex-4-enoyl-CoA [cytoplasm] + NAD [cytoplasm] + 0.000532723 prot-A0A8B4BV79 [unknownCompartment3] => 5-Methyl-3-oxo-4-hexenoyl-CoA [cytoplasm] + H+ [cytoplasm] + NADH [cytoplasm]. 3-hydroxy-5-methylhex-4-enoyl-CoA:NAD+ oxidoreductase, encoded by SAMN02745208_01977.
- 5-Methyl-3-oxo-4-hexenoyl-CoA [cytoplasm] + CoA [cytoplasm] + 0.765953 prot-A0A8B4BX50 [unknownCompartment3] => 3-Methylcrotonyl-CoA [cytoplasm] + Acetyl-CoA [cytoplasm]. 3-methylcrotonyl-CoA:acetyl-CoA C-acyltransferase, encoded by SAMN02745208_01581.
- 3-Methylcrotonyl-CoA [cytoplasm] + FADH2 [cytoplasm] + 0.46115 prot-A0A8B4BSC7 [unknownCompartment3] => FAD [cytoplasm] + Isovaleryl-CoA [cytoplasm]. 3-Methylbutanoyl-CoA:(acceptor) 2,3-oxidoreductase, encoded by SAMN02745208_00950.
- 3-Methylcrotonyl-CoA [cytoplasm] + ATP [cytoplasm] + H2CO3 [cytoplasm] + 0.00242471 prot-A0A8B4BWZ9 [unknownCompartment3] => 3-Methylglutaconyl-CoA [cytoplasm] + ADP [cytoplasm] + Phosphate [cytoplasm]. 3-hydroxyisovaleryl-CoA hydro-lyase, encoded by SAMN02745208_01529.
- 3-Methylglutaconyl-CoA [cytoplasm] + H2O [cytoplasm] + 0.155287 prot_standard [unknownCompartment3] => HMG-CoA [cytoplasm]. (S)-3-Hydroxy-3-methylglutaryl-CoA hydro-lyase (reversible), no gene assigned.
- HMG-CoA [cytoplasm] + 0.155287 prot_standard [unknownCompartment3] => 3-Methylglutaconyl-CoA [cytoplasm] + H2O [cytoplasm]. (S)-3-Hydroxy-3-methylglutaryl-CoA hydro-lyase, no gene assigned.
- 3-Methylglutaconyl-CoA [cytoplasm] + ADP [cytoplasm] + Phosphate [cytoplasm] + 0.00242471 prot-A0A8B4BWZ9 [unknownCompartment3] => 3-Methylcrotonyl-CoA [cytoplasm] + ATP [cytoplasm] + H2CO3 [cytoplasm]. 3-hydroxyisovaleryl-CoA hydro-lyase (reversible), encoded by SAMN02745208_01529.
- 3-Methylcrotonyl-CoA [cytoplasm] + Acetyl-CoA [cytoplasm] + 8.17619 prot-A0A8B4BYB3 [unknownCompartment3] => 5-Methyl-3-oxo-4-hexenoyl-CoA [cytoplasm] + CoA [cytoplasm]. 3-methylcrotonyl-CoA:acetyl-CoA C-acyltransferase (reversible), encoded by SAMN02745208_01978.
- 5-Methyl-3-oxo-4-hexenoyl-CoA [cytoplasm] + CoA [cytoplasm] + 0.773423 prot-A0A8B4BYB3 [unknownCompartment3] => 3-Methylcrotonyl-CoA [cytoplasm] + Acetyl-CoA [cytoplasm]. 3-methylcrotonyl-CoA:acetyl-CoA C-acyltransferase, encoded by SAMN02745208_01978.
- H2CO3 [cytoplasm] + 4.78829e-05 prot-A0A8B4BV40 [unknownCompartment3] => CO2 [cytoplasm] + H2O [cytoplasm]. Carbonic acid hydro-lyase, encoded by SAMN02745208_01925.
- 2 ATP [cytoplasm] + H2CO3 [cytoplasm] + H2O [cytoplasm] + L-Glutamine [cytoplasm] + 0.00406892 prot-A0A8B4BSM1 [unknownCompartment3] + 0.0122528 prot-A0A8B4BT99 [unknownCompartment3] => 2 ADP [cytoplasm] + Carbamoylphosphate [cytoplasm] + L-Glutamate [cytoplasm] + Phosphate [cytoplasm]. Carbon-dioxide:L-glutamine amido-ligase (ADP-forming,, encoded by SAMN02745208_00253 and SAMN02745208_00254.
- 3MOP [cytoplasm] + L-Glutamate [cytoplasm] + 0.0103217 prot-A0A8B4BUZ6 [unknownCompartment3] => 2-Oxoglutarate [cytoplasm] + L-Isoleucine [cytoplasm]. L-Isoleucine:2-oxoglutarate aminotransferase (reversible), encoded by SAMN02745208_02032.
- 2-Oxoglutarate [cytoplasm] + L-Leucine [cytoplasm] + 0.0123562 prot-A0A8B4BUZ6 [unknownCompartment3] => 4MOP [cytoplasm] + L-Glutamate [cytoplasm]. L-Leucine:2-oxoglutarate aminotransferase, encoded by SAMN02745208_02032.
- L-2-Acetamido-6-oxopimelate [cytoplasm] + L-Glutamate [cytoplasm] + 0.0448114 prot-A0A8B4BRH5 [unknownCompartment3] => 2-Oxoglutarate [cytoplasm] + N-acetyl-LL-2-6-diaminopimelate [cytoplasm]. Acetyl-L,L-diaminopimelate aminotransferase (reversible), encoded by SAMN02745208_00446.
- 2-Oxoglutarate [cytoplasm] + L-Isoleucine [cytoplasm] + 0.0103217 prot-A0A8B4BUZ6 [unknownCompartment3] => 3MOP [cytoplasm] + L-Glutamate [cytoplasm]. L-Isoleucine:2-oxoglutarate aminotransferase, encoded by SAMN02745208_02032.
- 3MOP [cytoplasm] + H+ [cytoplasm] + NADH [cytoplasm] + NH3 [cytoplasm] + 0.03988 prot-A0A8B4BVY9 [unknownCompartment3] => H2O [cytoplasm] + L-Isoleucine [cytoplasm] + NAD [cytoplasm]. L-Isoleucine:NAD+ oxidoreductase(deaminating) (reversible), encoded by SAMN02745208_01512.
- H2O [cytoplasm] + L-Isoleucine [cytoplasm] + NAD [cytoplasm] + 0.03988 prot-A0A8B4BVY9 [unknownCompartment3] => 3MOP [cytoplasm] + H+ [cytoplasm] + NADH [cytoplasm] + NH3 [cytoplasm]. L-Isoleucine:NAD+ oxidoreductase(deaminating), encoded by SAMN02745208_01512.
- ATP [cytoplasm] + L-Glutamate [cytoplasm] + 4.84875 prot-A0A8B4BXX9 [unknownCompartment3] => ADP [cytoplasm] + L-Glutamyl-5-phosphate [cytoplasm]. ATP:L-glutamate 5-phosphotransferase, encoded by SAMN02745208_02260.
- H+ [cytoplasm] + L-Glutamyl-5-phosphate [cytoplasm] + NADPH [cytoplasm] + 0.1645 prot-A0A8B4BWS1 [unknownCompartment3] => L-Glutamate5-semialdehyde [cytoplasm] + NADP [cytoplasm] + Phosphate [cytoplasm]. L-Glutamate-5-semialdehyde:NADP+ 5-oxidoreductase (phosphorylationg), encoded by SAMN02745208_02379.
- H2O [cytoplasm] + L-Glutamate5-semialdehyde [cytoplasm] + NAD [cytoplasm] + 3.79997 prot-A0A8B4BPL1 [unknownCompartment3] => H+ [cytoplasm] + L-Glutamate [cytoplasm] + NADH [cytoplasm]. L-Glutamate 5-semialdehyde:NAD+ oxidoreductase, encoded by SAMN02745208_00182.
- L-Glutamate5-semialdehyde [cytoplasm] + L-Glutamate [cytoplasm] + 2.86932 prot-A0A8B4BY58 [unknownCompartment3] => 2-Oxoglutarate [cytoplasm] + Ornithine [cytoplasm]. L-Ornithine:2-oxo-acid aminotransferase (reversible), encoded by SAMN02745208_02372.
- 2-Oxoglutarate [cytoplasm] + N-acetyl-LL-2-6-diaminopimelate [cytoplasm] + 0.0665363 prot-A0A8B4BRH5 [unknownCompartment3] => L-2-Acetamido-6-oxopimelate [cytoplasm] + L-Glutamate [cytoplasm]. Acetyl-L,L-diaminopimelate aminotransferase, encoded by SAMN02745208_00446.
- 4-Aminobutanal [cytoplasm] + L-Glutamate [cytoplasm] + 4.07387 prot-A0A8B4BPQ5 [unknownCompartment3] => 2-Oxoglutarate [cytoplasm] + Putrescine [cytoplasm]. putrescine:2-oxoglutarate aminotransferase (reversible), encoded by SAMN02745208_00255.
- 2-Oxoglutarate [cytoplasm] + Ornithine [cytoplasm] + 370.512 prot-A0A8B4BY58 [unknownCompartment3] => L-Glutamate5-semialdehyde [cytoplasm] + L-Glutamate [cytoplasm]. L-Ornithine:2-oxo-acid aminotransferase, encoded by SAMN02745208_02372.
- L-Glutamate5-semialdehyde [cytoplasm] + 0.155287 prot_standard [unknownCompartment3] => 1-Pyrroline-5-carboxylate [cytoplasm] + H2O [cytoplasm]. R0453, no gene assigned.
- 1-Pyrroline-5-carboxylate [cytoplasm] + 2 H2O [cytoplasm] + NAD [cytoplasm] + 0.6335 prot-A0A8B4BPL1 [unknownCompartment3] => H+ [cytoplasm] + L-Glutamate [cytoplasm] + NADH [cytoplasm]. L-1-Pyrroline-5-carboxylate:NAD+ oxidoreductase, encoded by SAMN02745208_00182.
- 4-Hydroxy-2-oxoglutarate [cytoplasm] + L-Glutamate [cytoplasm] + 0.0179979 prot-A0A8B4BZL2 [unknownCompartment3] => 2-Oxoglutarate [cytoplasm] + 4-Hydroxy-L-glutamate [cytoplasm]. 4-Hydroxy-L-glutamate:2-oxoglutarate aminotransferase (reversible), encoded by SAMN02745208_02424.
- 2-Oxoglutarate [cytoplasm] + Putrescine [cytoplasm] + 7.05865 prot-A0A8B4BPQ5 [unknownCompartment3] => 4-Aminobutanal [cytoplasm] + L-Glutamate [cytoplasm]. putrescine:2-oxoglutarate aminotransferase, encoded by SAMN02745208_00255.
- 4-Aminobutanal [cytoplasm] + H2O [cytoplasm] + NAD [cytoplasm] + 0.0608854 prot-A0A8B4BWS1 [unknownCompartment3] => GABA [cytoplasm] + H+ [cytoplasm] + NADH [cytoplasm]. 4-aminobutanal:NAD+ 1-oxidoreductase, encoded by SAMN02745208_02379.
- 4-Aminobutanal [cytoplasm] + H2O [cytoplasm] + NADP [cytoplasm] + 0.104009 prot-A0A8B4BTY1 [unknownCompartment3] => GABA [cytoplasm] + H+ [cytoplasm] + NADPH [cytoplasm]. RXN-14209, encoded by SAMN02745208_00509.
- 4-Hydroxy-2-oxoglutarate [cytoplasm] + L-Glutamate [cytoplasm] + 0.0178147 prot-A0A8B4BQM8 [unknownCompartment3] => 2-Oxoglutarate [cytoplasm] + 4-Hydroxy-L-glutamate [cytoplasm]. 4-Hydroxy-L-glutamate:2-oxoglutarate aminotransferase (reversible), encoded by SAMN02745208_00304.
- 2-Oxoglutarate [cytoplasm] + 4-Hydroxy-L-glutamate [cytoplasm] + 0.0374491 prot-A0A8B4BZL2 [unknownCompartment3] => 4-Hydroxy-2-oxoglutarate [cytoplasm] + L-Glutamate [cytoplasm]. 4-Hydroxy-L-glutamate:2-oxoglutarate aminotransferase, encoded by SAMN02745208_02424.
- 4-Hydroxy-2-oxoglutarate [cytoplasm] + 0.292375 prot-A0A8B4BVD2 [unknownCompartment3] => Glyoxylate [cytoplasm] + Pyruvate [cytoplasm]. 4-Hydroxy-2-oxoglutarate glyoxylate-lyase, encoded by SAMN02745208_02108.
- Glyoxylate [cytoplasm] + Pyruvate [cytoplasm] + 0.0445841 prot-A0A8B4BVD2 [unknownCompartment3] => 4-Hydroxy-2-oxoglutarate [cytoplasm]. 4-Hydroxy-2-oxoglutarate glyoxylate-lyase (reversible), encoded by SAMN02745208_02108.
- Glyoxylate [cytoplasm] + H+ [cytoplasm] + NADPH [cytoplasm] + 1.31871e-05 prot-A0A8B4BSM4 [unknownCompartment3] => Glycolate [cytoplasm] + NADP [cytoplasm]. Glyoxylate reductase (NADP) (reversible), encoded by SAMN02745208_00988.
- Glycolate [cytoplasm] + O2 [cytoplasm] + 0.442904 prot-A0A8B4BRW1 [unknownCompartment3] + 0.450792 prot-A0A8B4BUS8 [unknownCompartment3] => Glyoxylate [cytoplasm] + H2O2 [cytoplasm]. (S)-2-Hydroxy-acid:oxygen 2-oxidoreductase, encoded by SAMN02745208_00786 and SAMN02745208_00787.
- Glycolate [cytoplasm] + H+ [cytoplasm] + NADH [cytoplasm] + 0.155287 prot_standard [unknownCompartment3] => Glycolaldehyde [cytoplasm] + H2O [cytoplasm] + NAD [cytoplasm]. glycolaldehyde:NAD+ oxidoreductase (reversible), no gene assigned.
- Glycolaldehyde [cytoplasm] + H2O [cytoplasm] + NAD [cytoplasm] + 0.155287 prot_standard [unknownCompartment3] => Glycolate [cytoplasm] + H+ [cytoplasm] + NADH [cytoplasm]. glycolaldehyde:NAD+ oxidoreductase, no gene assigned.
- Glycolate [cytoplasm] + NADP [cytoplasm] + 1.31871e-05 prot-A0A8B4BSM4 [unknownCompartment3] => Glyoxylate [cytoplasm] + H+ [cytoplasm] + NADPH [cytoplasm]. Glyoxylate reductase (NADP), encoded by SAMN02745208_00988.
- 2 Pyruvate [cytoplasm] + 0.0873646 prot-A0A8B4BRA2 [unknownCompartment3] + 0.284481 prot-A0A8B4BTC7 [unknownCompartment3] + 0.282172 prot-A0A8B4BY59 [unknownCompartment3] => (S)-2-Acetolactate [cytoplasm] + CO2 [cytoplasm]. pyruvate:pyruvate acetaldehydetransferase (decarboxylating);, encoded by SAMN02745208_00708 and SAMN02745208_02796 and SAMN02745208_00709.
- (S)-2-Acetolactate [cytoplasm] + 0.116498 prot-A0A8B4BX26 [unknownCompartment3] => Acetoin [cytoplasm] + CO2 [cytoplasm]. 2-Acetolactate carboxy-lyase, encoded by SAMN02745208_02795.
- Acetoin [cytoplasm] + H+ [cytoplasm] + NADH [cytoplasm] + 0.0486801 prot-A0A8B4C0P0 [unknownCompartment3] => 2-3-Butanediol [cytoplasm] + NAD [cytoplasm]. (R,R)-Butane-2,3-diol:NAD+ oxidoreductase (reversible), encoded by SAMN02745208_02821.
- 2-3-Butanediol [cytoplasm] + NAD [cytoplasm] + 0.0470574 prot-A0A8B4C0P0 [unknownCompartment3] => Acetoin [cytoplasm] + H+ [cytoplasm] + NADH [cytoplasm]. (R,R)-Butane-2,3-diol:NAD+ oxidoreductase, encoded by SAMN02745208_02821.
- Acetoin [cytoplasm] + CoA [cytoplasm] + NAD [cytoplasm] + 0.231294 prot-A0A8B4BU27 [unknownCompartment3] => Acetaldehyde [cytoplasm] + Acetyl-CoA [cytoplasm] + H+ [cytoplasm] + NADH [cytoplasm]. acetoin dehydrogenase, encoded by SAMN02745208_01570.
- Acetoin [cytoplasm] + CoA [cytoplasm] + NAD [cytoplasm] + 0.727006 prot-A0A8B4BTI3 [unknownCompartment3] => Acetaldehyde [cytoplasm] + Acetyl-CoA [cytoplasm] + H+ [cytoplasm] + NADH [cytoplasm]. acetoin dehydrogenase, encoded by SAMN02745208_01511.
- (S)-2-Acetolactate [cytoplasm] + 7.48413 prot-A0A8B4BU23 [unknownCompartment3] => 2-Oxo-3-hydroxyisovalerate [cytoplasm]. (S)-2-Acetolactate methylmutase, encoded by SAMN02745208_00707.
- 2-Oxo-3-hydroxyisovalerate [cytoplasm] + H+ [cytoplasm] + NADPH [cytoplasm] + 10.6916 prot-A0A8B4BU23 [unknownCompartment3] => 2-3-Dihydroxy-isovalerate [cytoplasm] + NADP [cytoplasm]. (R)-2,3-Dihydroxy-3-methylbutanoate:NADP+ oxidoreductase (reversible), encoded by SAMN02745208_00707.
- 2-3-Dihydroxy-isovalerate [cytoplasm] + NADP [cytoplasm] + 0.133816 prot-A0A8B4BU23 [unknownCompartment3] => 2-Oxo-3-hydroxyisovalerate [cytoplasm] + H+ [cytoplasm] + NADPH [cytoplasm]. (R)-2,3-Dihydroxy-3-methylbutanoate:NADP+ oxidoreductase, encoded by SAMN02745208_00707.
- 2-Oxo-3-hydroxyisovalerate [cytoplasm] + 0.133816 prot-A0A8B4BU23 [unknownCompartment3] => (S)-2-Acetolactate [cytoplasm]. (S)-2-Acetolactate methylmutase (reversible), encoded by SAMN02745208_00707.
- (S)-2-Acetolactate [cytoplasm] + H+ [cytoplasm] + NADPH [cytoplasm] + 7.48413 prot-A0A8B4BU23 [unknownCompartment3] => 2-3-Dihydroxy-isovalerate [cytoplasm] + NADP [cytoplasm]. 2,3-Dihydroxy-3-methylbutanoate:NADP+ oxidoreductase (isomerizing), encoded by SAMN02745208_00707.
- 2-3-Dihydroxy-isovalerate [cytoplasm] + 0.223014 prot-A0A8B4BS03 [unknownCompartment3] => 3-Methyl-2-oxobutanoate [cytoplasm] + H2O [cytoplasm]. 2,3-Dihydroxy-3-methylbutanoate hydro-lyase, encoded by SAMN02745208_00711.
- 3-Methyl-2-oxobutanoate [cytoplasm] + H+ [cytoplasm] + NADH [cytoplasm] + NH3 [cytoplasm] + 0.03988 prot-A0A8B4BVY9 [unknownCompartment3] => H2O [cytoplasm] + L-Valine [cytoplasm] + NAD [cytoplasm]. L-Valine:NAD+ oxidoreductase(deaminating) (reversible), encoded by SAMN02745208_01512.
- H2O [cytoplasm] + L-Valine [cytoplasm] + NAD [cytoplasm] + 0.03988 prot-A0A8B4BVY9 [unknownCompartment3] => 3-Methyl-2-oxobutanoate [cytoplasm] + H+ [cytoplasm] + NADH [cytoplasm] + NH3 [cytoplasm]. L-Valine:NAD+ oxidoreductase(deaminating), encoded by SAMN02745208_01512.
- 3-Methyl-2-oxobutanoate [cytoplasm] + L-Glutamate [cytoplasm] + 0.0103217 prot-A0A8B4BUZ6 [unknownCompartment3] => 2-Oxoglutarate [cytoplasm] + L-Valine [cytoplasm]. L-Valine:2-oxoglutarate aminotransferase (reversible), encoded by SAMN02745208_02032.
- 2-Oxoglutarate [cytoplasm] + 4-Hydroxy-L-glutamate [cytoplasm] + 0.0370678 prot-A0A8B4BQM8 [unknownCompartment3] => 4-Hydroxy-2-oxoglutarate [cytoplasm] + L-Glutamate [cytoplasm]. 4-Hydroxy-L-glutamate:2-oxoglutarate aminotransferase, encoded by SAMN02745208_00304.
- Imidazole-acetol-phosphate [cytoplasm] + L-Glutamate [cytoplasm] + 0.00368038 prot-A0A8B4BQI5 [unknownCompartment3] => 2-Oxoglutarate [cytoplasm] + L-Histidinol-phosphate [cytoplasm]. 5-Amino-2-oxopentanoate:2-oxoglutarate aminotransferase, encoded by SAMN02745208_00331.
- 2-Oxoglutarate [cytoplasm] + L-Histidinol-phosphate [cytoplasm] + 0.00368038 prot-A0A8B4BQI5 [unknownCompartment3] => Imidazole-acetol-phosphate [cytoplasm] + L-Glutamate [cytoplasm]. 5-Amino-2-oxopentanoate:2-oxoglutarate aminotransferase (reversible), encoded by SAMN02745208_00331.
- L-Glutamate [cytoplasm] + Phenylpyruvate [cytoplasm] + 0.0179979 prot-A0A8B4BZL2 [unknownCompartment3] => 2-Oxoglutarate [cytoplasm] + L-Phenylalanine [cytoplasm]. L-Phenylalanine:2-oxoglutarate aminotransferase (reversible), encoded by SAMN02745208_02424.
- 2-Oxoglutarate [cytoplasm] + L-Phenylalanine [cytoplasm] + 0.0374491 prot-A0A8B4BZL2 [unknownCompartment3] => L-Glutamate [cytoplasm] + Phenylpyruvate [cytoplasm]. L-Phenylalanine:2-oxoglutarate aminotransferase, encoded by SAMN02745208_02424.
- L-Glutamate [cytoplasm] + Phenylpyruvate [cytoplasm] + 0.0178147 prot-A0A8B4BQM8 [unknownCompartment3] => 2-Oxoglutarate [cytoplasm] + L-Phenylalanine [cytoplasm]. L-Phenylalanine:2-oxoglutarate aminotransferase (reversible), encoded by SAMN02745208_00304.
- 2-Oxoglutarate [cytoplasm] + L-Phenylalanine [cytoplasm] + 0.0370678 prot-A0A8B4BQM8 [unknownCompartment3] => L-Glutamate [cytoplasm] + Phenylpyruvate [cytoplasm]. L-Phenylalanine:2-oxoglutarate aminotransferase, encoded by SAMN02745208_00304.
- L-Glutamate [cytoplasm] + Phenylpyruvate [cytoplasm] + 0.0170286 prot-A0A8B4BQI5 [unknownCompartment3] => 2-Oxoglutarate [cytoplasm] + L-Phenylalanine [cytoplasm]. L-Phenylalanine:2-oxoglutarate aminotransferase (reversible), encoded by SAMN02745208_00331.
- 2-Oxoglutarate [cytoplasm] + L-Phenylalanine [cytoplasm] + 0.0354322 prot-A0A8B4BQI5 [unknownCompartment3] => L-Glutamate [cytoplasm] + Phenylpyruvate [cytoplasm]. L-Phenylalanine:2-oxoglutarate aminotransferase, encoded by SAMN02745208_00331.
- 4-Hydroxyphenylpyruvate [cytoplasm] + L-Glutamate [cytoplasm] + 0.0179979 prot-A0A8B4BZL2 [unknownCompartment3] => 2-Oxoglutarate [cytoplasm] + L-Tyrosine [cytoplasm]. L-Tyrosine:2-oxoglutarate aminotransferase (reversible), encoded by SAMN02745208_02424.
- 2-Oxoglutarate [cytoplasm] + L-Tyrosine [cytoplasm] + 0.00388987 prot-A0A8B4BZL2 [unknownCompartment3] => 4-Hydroxyphenylpyruvate [cytoplasm] + L-Glutamate [cytoplasm]. L-Tyrosine:2-oxoglutarate aminotransferase, encoded by SAMN02745208_02424.
- 4-Hydroxyphenylpyruvate [cytoplasm] + L-Glutamate [cytoplasm] + 0.0178147 prot-A0A8B4BQM8 [unknownCompartment3] => 2-Oxoglutarate [cytoplasm] + L-Tyrosine [cytoplasm]. L-Tyrosine:2-oxoglutarate aminotransferase (reversible), encoded by SAMN02745208_00304.
- 2-Oxoglutarate [cytoplasm] + L-Tyrosine [cytoplasm] + 0.00385027 prot-A0A8B4BQM8 [unknownCompartment3] => 4-Hydroxyphenylpyruvate [cytoplasm] + L-Glutamate [cytoplasm]. L-Tyrosine:2-oxoglutarate aminotransferase, encoded by SAMN02745208_00304.
- 4-Hydroxyphenylpyruvate [cytoplasm] + L-Glutamate [cytoplasm] + 0.0170286 prot-A0A8B4BQI5 [unknownCompartment3] => 2-Oxoglutarate [cytoplasm] + L-Tyrosine [cytoplasm]. L-Tyrosine:2-oxoglutarate aminotransferase (reversible), encoded by SAMN02745208_00331.
- 2-Oxoglutarate [cytoplasm] + L-Tyrosine [cytoplasm] + 0.00368038 prot-A0A8B4BQI5 [unknownCompartment3] => 4-Hydroxyphenylpyruvate [cytoplasm] + L-Glutamate [cytoplasm]. L-Tyrosine:2-oxoglutarate aminotransferase, encoded by SAMN02745208_00331.
- L-Glutamate [cytoplasm] + Pyruvate [cytoplasm] + 0.0259526 prot-A0A8B4BS58 [unknownCompartment3] => 2-Oxoglutarate [cytoplasm] + L-Alanine [cytoplasm]. D-Alanine:2-oxoglutarate aminotransferase, encoded by SAMN02745208_00226.
- 2-Oxoglutarate [cytoplasm] + L-Alanine [cytoplasm] + 0.033938 prot-A0A8B4BS58 [unknownCompartment3] => L-Glutamate [cytoplasm] + Pyruvate [cytoplasm]. D-Alanine:2-oxoglutarate aminotransferase (reversible), encoded by SAMN02745208_00226.
- ATP [cytoplasm] + L-Glutamate [cytoplasm] + Tetrahydrofolate [cytoplasm] + 6.85097 prot-A0A8B4BTX3 [unknownCompartment3] => ADP [cytoplasm] + Phosphate [cytoplasm] + THF-L-glutamate [cytoplasm]. Tetrahydrofolate:L-glutamate gamma-ligase (ADP-forming), encoded by SAMN02745208_01615.
- ATP [cytoplasm] + Dihydropteroate [cytoplasm] + L-Glutamate [cytoplasm] + 6.85097 prot-A0A8B4BTX3 [unknownCompartment3] => ADP [cytoplasm] + Dihydrofolate [cytoplasm] + Phosphate [cytoplasm]. 7,8-dihydropteroate:L-glutamate ligase (ADP-forming), encoded by SAMN02745208_01615.
- Dihydrofolate [cytoplasm] + H+ [cytoplasm] + NADPH [cytoplasm] + 0.0237143 prot-A0A8B4BRN4 [unknownCompartment3] => NADP [cytoplasm] + Tetrahydrofolate [cytoplasm]. 5,6,7,8-Tetrahydrofolate:NADP+ oxidoreductase (reversible), encoded by SAMN02745208_00024.
- ATP [cytoplasm] + Formate [cytoplasm] + Tetrahydrofolate [cytoplasm] + 2.75589 prot-A0A8B4BPB0 [unknownCompartment3] => 10-Formyl-THF [cytoplasm] + ADP [cytoplasm] + Phosphate [cytoplasm]. Formate:tetrahydrofolate ligase (ADP-forming), encoded by SAMN02745208_00031.
- Glycine [cytoplasm] + NAD [cytoplasm] + Tetrahydrofolate [cytoplasm] + 0.663596 prot-A0A8B4BRE6 [unknownCompartment3] + 0.543022 prot-A0A8B4BSB3 [unknownCompartment3] + 0.717783 prot-A0A8B4BT04 [unknownCompartment3] + 0.659516 prot-A0A8B4BTI3 [unknownCompartment3] + 0.646225 prot-A0A8B4BTR5 [unknownCompartment3] + 0.650598 prot-A0A8B4BUD1 [unknownCompartment3] + 0.187467 prot-A0A8B4BX27 [unknownCompartment3] => 5-10-Methylenetetrahydrofolate [cytoplasm] + CO2 [cytoplasm] + H+ [cytoplasm] + NADH [cytoplasm] + NH3 [cytoplasm]. glycine synthase, encoded by SAMN02745208_01154 and SAMN02745208_01155 and SAMN02745208_01573 and SAMN02745208_01511 and SAMN02745208_00426 and SAMN02745208_01153 and SAMN02745208_01981.
- 5-10-Methylenetetrahydrofolate [cytoplasm] + Glycine [cytoplasm] + H2O [cytoplasm] + 2.52617 prot-A0A8B4BX43 [unknownCompartment3] => L-Serine [cytoplasm] + Tetrahydrofolate [cytoplasm]. 5,10-Methylenetetrahydrofolate:glycine hydroxymethyltransferase, encoded by SAMN02745208_02001.
- L-Serine [cytoplasm] + 0.0145745 prot-A0A8B4BUZ8 [unknownCompartment3] + 0.0112844 prot-A0A8B4BVF3 [unknownCompartment3] => NH3 [cytoplasm] + Pyruvate [cytoplasm]. L-serine ammonia-lyase, encoded by SAMN02745208_01884 and SAMN02745208_01885.
- 2-Oxobutyrate [cytoplasm] + Pyruvate [cytoplasm] + 0.0436823 prot-A0A8B4BRA2 [unknownCompartment3] + 0.142241 prot-A0A8B4BTC7 [unknownCompartment3] + 0.141086 prot-A0A8B4BY59 [unknownCompartment3] => 2-Aceto-2-hydroxybutanoate [cytoplasm] + CO2 [cytoplasm]. pyruvate:2-oxobutanoate acetaldehydetransferase (decarboxylating, encoded by SAMN02745208_00708 and SAMN02745208_02796 and SAMN02745208_00709.
- 2-Aceto-2-hydroxybutanoate [cytoplasm] + 24.0481 prot-A0A8B4BU23 [unknownCompartment3] => (R)-3-Hydroxy-3-methyl-2-oxopentanoate [cytoplasm]. (S)-2-Aceto-2-hydroxybutanoate:NADP+ oxidoreductase (isomerizing), encoded by SAMN02745208_00707.
- (R)-3-Hydroxy-3-methyl-2-oxopentanoate [cytoplasm] + H+ [cytoplasm] + NADPH [cytoplasm] + 10.6916 prot-A0A8B4BU23 [unknownCompartment3] => 2-3-Dihydroxy-3-methylvalerate [cytoplasm] + NADP [cytoplasm]. (R)-2,3-Dihydroxy-3-methylpentanoate:NADP+ oxidoreductase (reversible), encoded by SAMN02745208_00707.
- 2-3-Dihydroxy-3-methylvalerate [cytoplasm] + NADP [cytoplasm] + 0.133816 prot-A0A8B4BU23 [unknownCompartment3] => (R)-3-Hydroxy-3-methyl-2-oxopentanoate [cytoplasm] + H+ [cytoplasm] + NADPH [cytoplasm]. (R)-2,3-Dihydroxy-3-methylpentanoate:NADP+ oxidoreductase, encoded by SAMN02745208_00707.
- (R)-3-Hydroxy-3-methyl-2-oxopentanoate [cytoplasm] + 26.1161 prot-A0A8B4BU23 [unknownCompartment3] => 2-Aceto-2-hydroxybutanoate [cytoplasm]. (S)-2-Aceto-2-hydroxybutanoate:NADP+ oxidoreductase (isomerizing) (reversible), encoded by SAMN02745208_00707.
- 2-3-Dihydroxy-3-methylvalerate [cytoplasm] + 0.223014 prot-A0A8B4BS03 [unknownCompartment3] => 3MOP [cytoplasm] + H2O [cytoplasm]. (R)-2,3-Dihydroxy-3-methylpentanoate hydro-lyase, encoded by SAMN02745208_00711.
- L-Aspartic-4-semialdehyde [cytoplasm] + Pyruvate [cytoplasm] + 0.018368 prot-A0A8B4BRS9 [unknownCompartment3] => 4-Hydroxy-tetrahydrodipicolinate [cytoplasm] + H2O [cytoplasm]. L-aspartate-4-semialdehyde hydro-lyase [adding pyruvate and cyclizing, encoded by SAMN02745208_00075.
- 4-Hydroxy-tetrahydrodipicolinate [cytoplasm] + H+ [cytoplasm] + NADH [cytoplasm] + 0.385 prot-A0A8B4BQN9 [unknownCompartment3] => H2O [cytoplasm] + NAD [cytoplasm] + tetrahydrodipicolinate [cytoplasm]. 2,3,4,5-tetrahydrodipicolinate:NAD+ 4-oxidoreductase, encoded by SAMN02745208_00315.
- 4-Hydroxy-tetrahydrodipicolinate [cytoplasm] + H+ [cytoplasm] + NADPH [cytoplasm] + 0.475588 prot-A0A8B4BQN9 [unknownCompartment3] => H2O [cytoplasm] + NADP [cytoplasm] + tetrahydrodipicolinate [cytoplasm]. 4-hydroxy-tetrahydrodipicolinate reductase, encoded by SAMN02745208_00315.
- Glyceraldehyde3-phosphate [cytoplasm] + Pyruvate [cytoplasm] + 0.723259 prot-A0A8B4BVZ5 [unknownCompartment3] => 1-deoxy-D-xylulose5-phosphate [cytoplasm] + CO2 [cytoplasm]. 1-Deoxy-D-xylulose-5-phosphate pyruvate-lyase (carboxylating), encoded by SAMN02745208_01522.
- 1-deoxy-D-xylulose5-phosphate [cytoplasm] + H+ [cytoplasm] + NADPH [cytoplasm] + 2.12035 prot-A0A8B4BQ78 [unknownCompartment3] => 2-C-methyl-D-erythritol4-phosphate [cytoplasm] + NADP [cytoplasm]. 1-Deoxy-D-xylulose-5-phosphate isomeroreductase (reversible), encoded by SAMN02745208_00097.
- 2-C-methyl-D-erythritol4-phosphate [cytoplasm] + CTP [cytoplasm] + 0.12539 prot-A0A8B4BYL5 [unknownCompartment3] => 4-cytidine5-diphospho-2-C-methyl-D-erythritol [cytoplasm] + PPi [cytoplasm]. CTP: 2-C-Methyl-D-erythritol 4-phosphate cytidylyltransferase, encoded by SAMN02745208_02546.
- 4-cytidine5-diphospho-2-C-methyl-D-erythritol [cytoplasm] + PPi [cytoplasm] + 0.12539 prot-A0A8B4BYL5 [unknownCompartment3] => 2-C-methyl-D-erythritol4-phosphate [cytoplasm] + CTP [cytoplasm]. CTP: 2-C-Methyl-D-erythritol 4-phosphate cytidylyltransferase (reversible), encoded by SAMN02745208_02546.
- 2-C-methyl-D-erythritol4-phosphate [cytoplasm] + NADP [cytoplasm] + 0.306893 prot-A0A8B4BQ78 [unknownCompartment3] => 1-deoxy-D-xylulose5-phosphate [cytoplasm] + H+ [cytoplasm] + NADPH [cytoplasm]. 1-Deoxy-D-xylulose-5-phosphate isomeroreductase, encoded by SAMN02745208_00097.
- ADP [cytoplasm] + CTP [cytoplasm] + 0.0201516 prot-A0A8B4BQQ2 [unknownCompartment3] => ATP [cytoplasm] + CDP [cytoplasm]. ATP:nucleoside-diphosphate phosphatransferase (reversible), encoded by SAMN02745208_00336.
- ADP [cytoplasm] + CDP [cytoplasm] + 0.0655657 prot-A0A8B4BT32 [unknownCompartment3] => ATP [cytoplasm] + CMP [cytoplasm]. ATP:CMP phosphotransferase (reversible), encoded by SAMN02745208_00350.
- ATP [cytoplasm] + CDP [cytoplasm] + 0.0022133 prot-A0A8B4BQQ2 [unknownCompartment3] => ADP [cytoplasm] + CTP [cytoplasm]. ATP:nucleoside-diphosphate phosphatransferase, encoded by SAMN02745208_00336.
- CTP [cytoplasm] + Thioredoxin [cytoplasm] + 649.528 prot-A0A8B4BXV7 [unknownCompartment3] => H2O [cytoplasm] + Thioredoxin-disulfide [cytoplasm] + dCTP [cytoplasm]. Ribonucleotide reductase: CTP, encoded by SAMN02745208_02823.
- H+ [cytoplasm] + NADPH [cytoplasm] + Thioredoxin-disulfide [cytoplasm] + 0.285244 prot-A0A8B4BQD7 [unknownCompartment3] => NADP [cytoplasm] + Thioredoxin [cytoplasm]. TRDR, encoded by SAMN02745208_00562.
- 3-phosphoadenylylsulfate [cytoplasm] + Thioredoxin [cytoplasm] + 2.44143 prot-A0A0B5X5D8 [unknownCompartment3] => H+ [cytoplasm] + PAP [cytoplasm] + Sulfite [cytoplasm] + Thioredoxin-disulfide [cytoplasm]. adenosine 3,5-bisphosphate,sulfite:oxidized-thioredoxin oxidoreductase, encoded by SAMN02745208_03044.
- H2O [cytoplasm] + PAP [cytoplasm] + 0.57279 prot-A0A8B4BVN6 [unknownCompartment3] => AMP [cytoplasm] + Phosphate [cytoplasm]. adenosine-3',5'-bisphosphate 3'-phosphohydrolase, encoded by SAMN02745208_02264.
- H+ [cytoplasm] + Phosphoenolpyruvate [cytoplasm] + Sulfite [cytoplasm] + 0.381598 prot-A0A8B4BU14 [unknownCompartment3] => (2R)-O-Phospho-3-sulfolactate [cytoplasm]. (2R)-phospho-3-sulfolactate synthase, encoded by SAMN02745208_01559.
- H+ [cytoplasm] + NADPH [cytoplasm] + Thioredoxin-disulfide [cytoplasm] + 0.284501 prot-A0A8B4BUB0 [unknownCompartment3] => NADP [cytoplasm] + Thioredoxin [cytoplasm]. TRDR, encoded by SAMN02745208_00620.
- 3-phosphoadenylylsulfate [cytoplasm] + Thioredoxin [cytoplasm] + 2.19849 prot-A0A8B4BW18 [unknownCompartment3] => H+ [cytoplasm] + PAP [cytoplasm] + Sulfite [cytoplasm] + Thioredoxin-disulfide [cytoplasm]. adenosine 3,5-bisphosphate,sulfite:oxidized-thioredoxin oxidoreductase, encoded by SAMN02745208_01860.
- H+ [cytoplasm] + NADPH [cytoplasm] + Thioredoxin-disulfide [cytoplasm] + 0.30694 prot-A0A8B4BR71 [unknownCompartment3] => NADP [cytoplasm] + Thioredoxin [cytoplasm]. TRDR, encoded by SAMN02745208_00355.
- ADP [cytoplasm] + Thioredoxin [cytoplasm] + 2.07862 prot-A0A8B4BSW8 [unknownCompartment3] => H2O [cytoplasm] + Thioredoxin-disulfide [cytoplasm] + dADP [cytoplasm]. Ribonucleotide reductase: ADP, encoded by SAMN02745208_01158.
- H+ [cytoplasm] + NADPH [cytoplasm] + Thioredoxin-disulfide [cytoplasm] + 0.162262 prot-A0A8B4BYQ3 [unknownCompartment3] => NADP [cytoplasm] + Thioredoxin [cytoplasm]. TRDR, encoded by SAMN02745208_03065.
- ADP [cytoplasm] + Thioredoxin [cytoplasm] + 1.83917 prot-A0A8B4BSZ0 [unknownCompartment3] => H2O [cytoplasm] + Thioredoxin-disulfide [cytoplasm] + dADP [cytoplasm]. Ribonucleotide reductase: ADP, encoded by SAMN02745208_00969.
- ATP [cytoplasm] + dADP [cytoplasm] + 0.0022133 prot-A0A8B4BQQ2 [unknownCompartment3] => ADP [cytoplasm] + dATP [cytoplasm]. ATP:nucleoside-diphosphate phosphatransferase, encoded by SAMN02745208_00336.
- ADP [cytoplasm] + dATP [cytoplasm] + 0.0022133 prot-A0A8B4BQQ2 [unknownCompartment3] => ATP [cytoplasm] + dADP [cytoplasm]. ATP:nucleoside-diphosphate phosphatransferase (reversible), encoded by SAMN02745208_00336.
- ADP [cytoplasm] + dADP [cytoplasm] + 0.00853413 prot-A0A8B4BUX5 [unknownCompartment3] => ATP [cytoplasm] + dAMP [cytoplasm]. ATP:AMP phosphotransferase (reversible), encoded by SAMN02745208_01696.
- ATP [cytoplasm] + dAMP [cytoplasm] + 0.00759775 prot-A0A8B4BUX5 [unknownCompartment3] => ADP [cytoplasm] + dADP [cytoplasm]. ATP:AMP phosphotransferase, encoded by SAMN02745208_01696.
- Cytidine [cytoplasm] + dATP [cytoplasm] + 2.12856 prot-A0A8B4BUA5 [unknownCompartment3] => CMP [cytoplasm] + dADP [cytoplasm]. dATP:cytidine 5-phosphotransferase, encoded by SAMN02745208_00810.
- Uridine [cytoplasm] + dATP [cytoplasm] + 2.12856 prot-A0A8B4BUA5 [unknownCompartment3] => UMP [cytoplasm] + dADP [cytoplasm]. dATP:uridine 5-phosphotransferase, encoded by SAMN02745208_00810.
- ADP [cytoplasm] + Thioredoxin [cytoplasm] + 0.861434 prot-A0A8B4BSK6 [unknownCompartment3] => H2O [cytoplasm] + Thioredoxin-disulfide [cytoplasm] + dADP [cytoplasm]. Ribonucleotide reductase: ADP, encoded by SAMN02745208_00967.
- GDP [cytoplasm] + Thioredoxin [cytoplasm] + 2.07862 prot-A0A8B4BSW8 [unknownCompartment3] => H2O [cytoplasm] + Thioredoxin-disulfide [cytoplasm] + dGDP [cytoplasm]. Ribonucleotide reductase: GDP, encoded by SAMN02745208_01158.
- ATP [cytoplasm] + dGDP [cytoplasm] + 0.0022133 prot-A0A8B4BQQ2 [unknownCompartment3] => ADP [cytoplasm] + dGTP [cytoplasm]. pyruvate kinase (reversible), encoded by SAMN02745208_00336.
- H2O [cytoplasm] + dGTP [cytoplasm] + 0.00360292 prot-A0A8B4BVA2 [unknownCompartment3] => Deoxyguanosine [cytoplasm] + Triphosphate [cytoplasm]. dGTP triphosphohydrolase, encoded by SAMN02745208_01832.
- Deoxyguanosine [cytoplasm] + Triphosphate [cytoplasm] + 0.00360292 prot-A0A8B4BVA2 [unknownCompartment3] => H2O [cytoplasm] + dGTP [cytoplasm]. dGTP triphosphohydrolase (reversible), encoded by SAMN02745208_01832.
- ADP [cytoplasm] + dGTP [cytoplasm] + 0.0022133 prot-A0A8B4BQQ2 [unknownCompartment3] => ATP [cytoplasm] + dGDP [cytoplasm]. pyruvate kinase, encoded by SAMN02745208_00336.
- ADP [cytoplasm] + dGDP [cytoplasm] + 19.155 prot-A0A8B4BVN9 [unknownCompartment3] => ATP [cytoplasm] + dGMP [cytoplasm]. ATP:(d)GMP phosphotransferase (reversible), encoded by SAMN02745208_02225.
- ATP [cytoplasm] + dGMP [cytoplasm] + 0.0127963 prot-A0A8B4BVN9 [unknownCompartment3] => ADP [cytoplasm] + dGDP [cytoplasm]. ATP:(d)GMP phosphotransferase, encoded by SAMN02745208_02225.
- Uridine [cytoplasm] + dGTP [cytoplasm] + 2.12856 prot-A0A8B4BUA5 [unknownCompartment3] => UMP [cytoplasm] + dGDP [cytoplasm]. dGTP:uridine 5-phosphotransferase, encoded by SAMN02745208_00810.
- Cytidine [cytoplasm] + dGTP [cytoplasm] + 2.12856 prot-A0A8B4BUA5 [unknownCompartment3] => CMP [cytoplasm] + dGDP [cytoplasm]. dGTP:cytidine 5-phosphotransferase, encoded by SAMN02745208_00810.
- ATP [cytoplasm] + Deoxyguanosine [cytoplasm] + 2.3087 prot-A0A8B4BYI4 [unknownCompartment3] => ADP [cytoplasm] + dGMP [cytoplasm]. ATP:deoxyguanosine 5-phosphotransferase, encoded by SAMN02745208_02510.
- Deoxyguanosine [cytoplasm] + Phosphate [cytoplasm] + 0.062187 prot-A0A8B4BTH8 [unknownCompartment3] => Guanine [cytoplasm] + deoxyribose-1-phosphate [cytoplasm]. Deoxyguanosine:orthophosphate ribosyltransferase, encoded by SAMN02745208_01178.

Subsystem: 7. Glycan biosynthesis and metabolism